A KEGG organism pathway
Organism: Colwellia sp. MT41 (Prokaryotes > Bacteria > other Gammaproteobacteria > Colwellia)
The steps and any description are KEGG's general ones. This genome's genes are matched to them by orthology.

Genes
CMT41_14145: DNA mismatch repair protein MutS [K03555]
CMT41_01475: DNA mismatch repair protein MutL [K03572]
CMT41_12495: DNA mismatch repair protein MutH [K03573]
uvrD (CMT41_00360): DNA helicase II [K03657; EC 5.6.2.4]
CMT41_09395: DNA/RNA helicase [K03657; EC 5.6.2.4]
CMT41_10795: exodeoxyribonuclease I [K01141; EC 3.1.11.1]
xseA (CMT41_14610): exodeoxyribonuclease VII large subunit [K03601; EC 3.1.11.6]
CMT41_04230: exodeoxyribonuclease VII small subunit [K03602; EC 3.1.11.6]
CMT41_13950: single-stranded-DNA-specific exonuclease RecJ [K07462; EC 3.1.-.-]
CMT41_00635: single-stranded DNA-binding protein [K03111]
CMT41_03405: single-stranded DNA-binding protein [K03111]
dnaE (CMT41_06025): DNA polymerase III subunit alpha [K02337; EC 2.7.7.7]
CMT41_00010: DNA polymerase III subunit beta [K02338; EC 2.7.7.7]
CMT41_12940: DNA polymerase III subunit gamma/tau [K02343; EC 2.7.7.7]
CMT41_11205: DNA polymerase III subunit delta [K02340; EC 2.7.7.7]
CMT41_09755: DNA polymerase III subunit delta' [K02341; EC 2.7.7.7]
CMT41_03045: DNA polymerase III subunit epsilon [K02342; EC 2.7.7.7]
CMT41_09975: DNA polymerase III subunit epsilon [K02342; EC 2.7.7.7]
CMT41_17875: DNA polymerase III subunit epsilon [K02342; EC 2.7.7.7]
CMT41_02920: DNA polymerase III subunit chi [K02339; EC 2.7.7.7]
ligA (CMT41_11805): aromatic ring-opening dioxygenase LigA [K01972; EC 6.5.1.2]
CMT41_02025: DNA adenine methylase [K06223; EC 2.1.1.72]

Name of this pathway: Mismatch repair - Colwellia sp. MT41
KEGG pathway com03430
Class: Genetic Information Processing > Replication and repair
